GlycolysisGluconeogenesis in Escherichia coli str. K-12 substr. MG1655
Subsystem of OptFlux repository model iAF1260, a genome-scale metabolic model of Escherichia coli str. K-12 substr. MG1655. It holds 22 reactions and 32 genes.

reaction | equation | compartment | EC | gene rule | PMID
ENO: enolase | D Glycerate 2 phosphate <-> H2O + Phosphoenolpyruvate | cytosol | 4.2.1.11 | eno [b2779] | -
PYK: pyruvate kinase | ADP + H + Phosphoenolpyruvate -> ATP + Pyruvate | cytosol | 2.7.1.40 | pykA [b1854] or pykF [b1676] | -
PDH: pyruvate dehydrogenase | CoA + NAD+ + Pyruvate -> Acetyl CoA + CO2 + Nicotinamide adenine dinucleotide reduced | cytosol | 1.2.1, 1.2.1.51, 1.2.4.1 | aceE [b0114] and aceF [b0115] and lpd [b0116] | -
PPS: phosphoenolpyruvate synthase | ATP + H2O + Pyruvate -> AMP + 2 H + Phosphoenolpyruvate + Phosphate | cytosol | 2.7.9.2 | ppsA [b1702] | -
G1PPpp: Glucose 1 phosphatase | D Glucose 1 phosphate + H2O -> D Glucose + Phosphate | periplasm | 3.1.3.10 | agp [b1002] | -
PGM: phosphoglycerate mutase | D Glycerate 2 phosphate <-> 3 Phospho D glycerate | cytosol | 5.4.2.1 | gpmM [b3612] or ytjC [b4395] or gpmA [b0755] | -
PGK: phosphoglycerate kinase | 3 Phospho D glycerate + ATP <-> 3 Phospho D glyceroyl phosphate + ADP | cytosol | 2.7.2.3 | pgk [b2926] | -
GAPD: glyceraldehyde 3 phosphate dehydrogenase | Glyceraldehyde 3 phosphate + NAD+ + Phosphate <-> 3 Phospho D glyceroyl phosphate + H + Nicotinamide adenine dinucleotide reduced | cytosol | 1.2.1.12 | gapA [b1779] | -
F6PA: fructose 6 phosphate aldolase | D Fructose 6 phosphate <-> Dihydroxyacetone + Glyceraldehyde 3 phosphate | cytosol | 4.1.2 | fsaA [b0825] or fsaB [b3946] | -
FBA: fructose bisphosphate aldolase | D Fructose 1 6 bisphosphate <-> Dihydroxyacetone phosphate + Glyceraldehyde 3 phosphate | cytosol | 4.1.2.13 | fbaB [b2097] or ydjI [b1773] or fbaA [b2925] | -
TPI: triose phosphate isomerase | Dihydroxyacetone phosphate <-> Glyceraldehyde 3 phosphate | cytosol | 5.3.1.1 | tpiA [b3919] | -
FBP: fructose bisphosphatase | D Fructose 1 6 bisphosphate + H2O -> D Fructose 6 phosphate + Phosphate | cytosol | 3.1.3.11 | glpX [b3925] or fbp [b4232] | -
PFK: phosphofructokinase | ATP + D Fructose 6 phosphate -> ADP + D Fructose 1 6 bisphosphate + H | cytosol | 2.7.1.11 | pfkA [b3916] or pfkB [b1723] | -
PGI: glucose 6 phosphate isomerase | D Glucose 6 phosphate <-> D Fructose 6 phosphate | cytosol | 5.3.1.9 | pgi [b4025] | -
G6PP: glucose 6 phosphate phosphatase | D Glucose 6 phosphate + H2O -> D Glucose + Phosphate | cytosol | 3.1.3.9 | ybiV [b0822] | -
HEX1: hexokinase D glucoseATP | ATP + D Glucose -> ADP + D Glucose 6 phosphate + H | cytosol | 2.7.1.1 | glk [b2388] | -
GLBRAN2: 1 4 alpha glucan branching enzyme glycogen bglycogen | glycogen -> branching glycogen | cytosol | 2.4.1.18 | glgB [b3432] | -
GLCP2: glycogen phosphorylase | branching glycogen + Phosphate -> D Glucose 1 phosphate | cytosol | 2.4.1.1 | malP [b3417] or glgP [b3428] | -
GLGC: glucose 1 phosphate adenylyltransferase | ATP + D Glucose 1 phosphate + H -> ADPglucose + Diphosphate | cytosol | 2.7.7.27 | glgC [b3430] | -
GLCS1: glycogen synthase ADPGlc | ADPglucose -> ADP + glycogen + H | cytosol | 2.4.1.21 | glgA [b3429] | -
GLCP: glycogen phosphorylase | glycogen + Phosphate -> D Glucose 1 phosphate | cytosol | 2.4.1.1 | glgP [b3428] or malP [b3417] | -
GLDBRAN2: glycogen debranching enzyme bglycogen glycogen | branching glycogen -> glycogen | cytosol | 2.4.1.18 | glgX [b3431] | -

Genes: eno, fsaA, fsaB, fbaB, ydjI, fbaA, glpX, fbp, agp, ybiV, gapA, glgB, glgP, malP, glgA, glgX, glgC, glk, aceE, aceF, lpd, pfkA, pfkB, pgi, pgk, gpmM, ytjC, gpmA, ppsA, pykA, pykF, tpiA